A KEGG organism pathway
Organism: Nocardioides sp. Arc9.136 (Prokaryotes > Bacteria > Actinomycetota > Nocardioides)
The steps and any description are KEGG's general ones. This genome's genes are matched to them by orthology.
Only part of this genome's gene assignments is listed here.

## Reactions
- OPC8-CoA => trans-2-Enoyl-OPC8-CoA. OPC8-CoA + FAD <=> trans-2-Enoyl-OPC8-CoA + FADH2 (R07888, EC 1.3.3.6). Catalysed by acyl-CoA oxidase: OSR43_02605.
- 3-Oxo-OPC8-CoA => OPC6-CoA. OPC6-CoA + Acetyl-CoA <=> CoA + 3-Oxo-OPC8-CoA (R07891, EC 2.3.1.16). Catalysed by acetyl-CoA acyltransferase: OSR43_09645, OSR43_09695.
- OPC6-CoA => trans-2-Enoyl-OPC6-CoA. OPC6-CoA + FAD <=> trans-2-Enoyl-OPC6-CoA + FADH2 (R07892, EC 1.3.3.6). Catalysed by acyl-CoA oxidase: OSR43_02605.
- 3-Oxo-OPC6-CoA => OPC4-CoA. OPC4-CoA + Acetyl-CoA <=> CoA + 3-Oxo-OPC6-CoA (R07895, EC 2.3.1.16). Catalysed by acetyl-CoA acyltransferase: OSR43_09645, OSR43_09695.
- OPC4-CoA => trans-2-Enoyl-OPC4-CoA. OPC4-CoA + FAD <=> trans-2-Enoyl-OPC4-CoA + FADH2 (R07896, EC 1.3.3.6). Catalysed by acyl-CoA oxidase: OSR43_02605.
- 3-Oxo-OPC4-CoA => (+)-7-Isojasmonic acid CoA. (+)-7-Isojasmonic acid CoA + Acetyl-CoA <=> CoA + 3-Oxo-OPC4-CoA (R07899, EC 2.3.1.16). Catalysed by acetyl-CoA acyltransferase: OSR43_09645, OSR43_09695.

The pathway described above: alpha-Linolenic acid metabolism - Nocardioides sp. Arc9.136
KEGG pathway nocr00592
Class: Metabolism > Lipid metabolism
